One subsystem of 767031.3 (emmamglass/PATHGENN), a genome-scale metabolic model of Prevotella denticola F0289: 5 reactions and 5 genes.
The model file names no subsystems; reactions are grouped by the subsystem or pathway that their identifiers have in BiGG, VMH, KEGG or MetaCyc, so a group may be only a fragment of its pathway.
Gene identifiers with a prefix, such as aar:Acear_0784, appear to be sequence matches in KEGG and can belong to other species.

1. rxn07849, EC 1.2.99.5
   Formylmethanofuran + H2O <=> Formate + Methanofuran  (cytosol)
   Genes: aar:Acear_0784

2. 5,10-methylenetetrahydromethanopterin:glycine hydroxymethyltransferase, EC 2.1.2.-, 2.1.2.1
   H4MPT + L-Serine <=> 5,10-Methylenetetrahydromethanopterin + H2O + Glycine  (cytosol)
   Genes: pdn:HMPREF9137_1533

3. Fructose-Bisphosphate Aldolase, Putative, EC 4.1.2.13
   Glycerone-phosphate + Glyceraldehyde3-phosphate <=> D-fructose-1,6-bisphosphate  (cytosol)
   Genes: pdn:HMPREF9137_0052

4. Phosphofructokinase, EC 2.7.1.11
   D-fructose-6-phosphate + ATP <=> ADP + H+ + D-fructose-1,6-bisphosphate  (cytosol)
   Genes: pdn:HMPREF9137_1011

5. Fructose-1,6-Bisphosphatase, Putative / D-Fructose-1,6-Bisphosphate 1-Phosphohydrolase, Putative / Fbpase, Putative, EC 3.1.3.11
   H2O + D-fructose-1,6-bisphosphate <=> Phosphate + D-fructose-6-phosphate  (cytosol)
   Genes: pdn:HMPREF9137_1030

Subsystem: Methane metabolism